One subsystem of filtered-Reactions.tbl (DriesClose/Validation-PaRMMoSaHN), a genome-scale metabolic model of an organism or community that the file does not name: 17 reactions and 8 genes.

- NAD + Ethanol <-> H+ + NADH + Acetaldehyde in the cytosol. Ethanol:NAD+ oxidoreductase (EC 1.1.1.1), encoded by NOEMGP_11310 or NOEMGP_12045 or NOEMGP_12995.
- NAD + Glycerol <-> H+ + NADH + D-Glyceraldehyde in the cytosol. Glycerol:NAD+ oxidoreductase (EC 1.1.1.1), encoded by NOEMGP_01005 or NOEMGP_01010 or NOEMGP_06640 or NOEMGP_11310 or NOEMGP_12045 or NOEMGP_12995.
- NAD + Retinol <-> H+ + NADH + Retinal in the cytosol. Retinol:NAD+ oxidoreductase (EC 1.1.1.1), encoded by NOEMGP_11310 or NOEMGP_12045 or NOEMGP_12995.
- H+ + NADH + Propanal <-> NAD + Optal in the cytosol. Propane-1,3-diol:NAD+ 1-oxidoreductase (EC 1.1.1.1), encoded by NOEMGP_11310 or NOEMGP_12045 or NOEMGP_12995 or NOEMGP_14250 or NOEMGP_14885.
- NAD + 2-phenylethanol <-> H+ + NADH + alpha-Tolualdehyde in the cytosol. Phenylethylalcohol:NAD+ oxidoreductase (EC 1.1.1.1), encoded by NOEMGP_11310 or NOEMGP_12045 or NOEMGP_12995.
- NAD + Tyrosol <-> H+ + NADH + 4-Hydroxyphenylacetaldehyde in the cytosol. 4-Hydroxyphenylethanol:NAD+ oxidoreductase (EC 1.1.1.1), encoded by NOEMGP_11310 or NOEMGP_12045 or NOEMGP_12995.
- NAD + 5beta-Cholestane-3alpha,7alpha,26-triol <-> H+ + NADH + 3alpha,7alpha-Dihydroxy-5beta-cholestan-26-al in the cytosol. rxn03282 (EC 1.1.1.1), encoded by NOEMGP_11310 or NOEMGP_12045 or NOEMGP_12995.
- NAD + 3,4-Dihydroxyphenylethyleneglycol <-> H+ + NADH + 3,4-Dihydroxymandelaldehyde in the cytosol. 3,4-Dihydroxyphenylethyleneglycol:NAD+ oxidoreductase (EC 1.1.1.1), encoded by NOEMGP_11310 or NOEMGP_12045 or NOEMGP_12995.
- NAD + Isoamyl alcohol <-> H+ + NADH + 3-Methylbutanal in the cytosol. 3-Methylbutanol:NAD(P) oxidoreductase (EC 1.1.1.1), encoded by NOEMGP_11310 or NOEMGP_12045 or NOEMGP_12995.
- NAD + 1-Naphthalenemethanol <-> H+ + NADH + 1-Naphthaldehyde in the cytosol. 1-hydroxymethylnaphthalene:NAD+ oxidoreductase (EC 1.1.1.1), encoded by NOEMGP_11310 or NOEMGP_12045 or NOEMGP_12995.
- NAD + (2-Naphthyl)methanol <-> H+ + NADH + 2-Naphthaldehyde in the cytosol. (2-naphthyl)methanol:NAD+ oxidoreductase (EC 1.1.1.1), encoded by NOEMGP_11310 or NOEMGP_12045 or NOEMGP_12995.
- H+ + NADH + Chloral hydrate -> H2O + NAD + Trichloroethanol in the cytosol. Trichloroethanol:NAD+ oxidoreductase (EC 1.1.1.1), encoded by NOEMGP_11310 or NOEMGP_12045 or NOEMGP_12995.
- H+ + NADH + Aldophosphamide <-> NAD + Alcophosphamide in the cytosol. alcophosphamide:NAD+ oxidoreductase (EC 1.1.1.1), encoded by NOEMGP_11310 or NOEMGP_12045 or NOEMGP_12995.
- NAD + 2-Phenyl-1,3-propanediol monocarbamate <-> H+ + NADH + 3-Carbamoyl-2-phenylpropionaldehyde in the cytosol. 2-phenyl-1,3-propanediol monocarbamate:NAD+ oxidoreductase (EC 1.1.1.1), encoded by NOEMGP_11310 or NOEMGP_12045 or NOEMGP_12995.
- NAD + 4-Hydroxy-5-phenyltetrahydro-1,3-oxazin-2-one <-> H+ + NADH + 5-Phenyl-1,3-oxazinane-2,4-dione in the cytosol. 4-hydroxy-5-phenyltetrahydro-1,3-oxazin-2-one:NAD+ oxidoreductase (EC 1.1.1.1), encoded by NOEMGP_11310 or NOEMGP_12045 or NOEMGP_12995.
- NAD + trans-3-Chloro-2-propene-1-ol <-> H+ + NADH + 3-Chloroallyl aldehyde in the cytosol. trans-3-Chloro-2-propene-1-ol:NAD+ oxidoreductase (EC 1.1.1.1), encoded by NOEMGP_11310 or NOEMGP_12045 or NOEMGP_12995.
- NAD + cis-3-Chloro-2-propene-1-ol <-> H+ + NADH + cis-3-Chloroallyl aldehyde in the cytosol. cis-3-Chloro-2-propene-1-ol:NAD+ oxidoreductase (EC 1.1.1.1), encoded by NOEMGP_11310 or NOEMGP_12045 or NOEMGP_12995.

Genes: NOEMGP_11310, NOEMGP_12045, NOEMGP_12995, NOEMGP_01005, NOEMGP_01010, NOEMGP_06640, NOEMGP_14250, NOEMGP_14885

Subsystem: ethanol degradation II